Folate biosynthesis in Bacillus thuringiensis HD-771
Subsystem of Path2Models BMID000000142203, a genome-scale metabolic model of Bacillus thuringiensis HD-771. It holds 27 reactions and 24 genes.
The model assigns no subsystems; reactions are grouped by the KEGG pathway of their KEGG reaction, so a group may be only a fragment of its pathway. Arrows are two-way because the pipeline did not curate directions.

reaction | equation | compartment | EC | gene rule | PMID
dihydrofolate:NAD+ oxidoreductase | H(+) + NADH(2-) + folate <=> dihydrofolate(2-) + NAD(+) | intracellular | 1.5.1.3 | BTG_08925 | -
5,6,7,8-tetrahydrofolate:NAD+ oxidoreductase | H(+) + NADH(2-) + dihydrofolate(2-) <=> (6S)-5,6,7,8-tetrahydrofolate + NAD(+) | intracellular | 1.5.1.3 | BTG_08925 | -
5,6,7,8-tetrahydrofolate:NAD+ oxidoreductase | 2 H(+) + 2 NADH(2-) + folate <=> (6S)-5,6,7,8-tetrahydrofolate + 2 NAD(+) | intracellular | 1.5.1.3 | BTG_08925 | -
5,6,7,8-tetrahydrofolate:NADP+ oxidoreductase | H(+) + dihydrofolate(2-) + NADPH <=> NADP(+) + (6S)-5,6,7,8-tetrahydrofolate | intracellular | 1.5.1.3 | BTG_08925 | -
dihydrofolate:NADP+ oxidoreductase | H(+) + NADPH + folate <=> dihydrofolate(2-) + NADP(+) | intracellular | 1.5.1.3 | BTG_08925 | -
7,8-dihydropteroate:L-glutamate ligase (ADP-forming) | H(+) + dihydrofolate(2-) + ADP + phosphate <=> ATP + L-glutamate + 7,8-dihydropteroate | intracellular | 6.3.2.12, 6.3.2.17 | BTG_26525 | -
2-amino-4-hydroxy-6-hydroxymethyl-7,8-dihydropteridine-diphosphate:4-aminobenzoate 2-amino-4-hydroxydihydropteridine-6-methenyltransferase | 2-Amino-4-hydroxy-6-hydroxymethyl-7,8-dihydropteridine diphosphate + 4-aminobenzoate <=> diphosphate(3-) + 7,8-dihydropteroate | intracellular | 2.5.1.15 | BTG_20545 | -
2-amino-4-hydroxy-6-hydroxymethyl-7,8-dihydropteridine:4-aminobenzoate 2-amino-4-hydroxydihydropteridine-6-methenyltransferase | H2O + 7,8-dihydropteroate <=> 4-aminobenzoate + 2-amino-6-(hydroxymethyl)-7,8-dihydropteridin-4-ol | intracellular | 2.5.1.15 | BTG_20545 | -
ATP:2-amino-4-hydroxy-6-hydroxymethyl-7,8-dihydropteridine 6'-pyrophosphotransferase | H(+) + 2-Amino-4-hydroxy-6-hydroxymethyl-7,8-dihydropteridine diphosphate + AMP <=> ATP + 2-amino-6-(hydroxymethyl)-7,8-dihydropteridin-4-ol | intracellular | 2.7.6.3 | BTG_20535 | -
2-amino-4-hydroxy-6-(D-erythro-1,2,3-trihydroxypropyl)-7,8-dihydropteridine glycolaldehyde-lyase | 7,8-dihydroneopterin <=> glycolaldehyde + 2-amino-6-(hydroxymethyl)-7,8-dihydropteridin-4-ol | intracellular | 4.1.2.25 | BTG_20540 | -
4-amino-4-deoxychorismate pyruvate-lyase | H(+) + pyruvate + 4-aminobenzoate <=> 4-amino-4-deoxychorismate(1-) | intracellular | 4.1.3.38 | BTG_20550 | -
chorismate:L-glutamine aminotransferase | chorismate(2-) + L-glutamine zwitterion <=> 4-amino-4-deoxychorismate(1-) + L-glutamate | intracellular | 2.6.1.85 | BTG_20560 | -
Tetrahydrofolyl-[Glu](n):L-glutamate gamma-ligase (ADP-forming) | Tetrahydrofolyl-[Glu](n) + ATP + L-glutamate <=> Tetrahydrofolyl-[Glu](n) + ADP + phosphate | intracellular | 6.3.2.17 | BTG_26525 | -
Tetrahydrofolate:L-glutamate gamma-ligase (ADP-forming) | ATP + (6S)-5,6,7,8-tetrahydrofolate + L-glutamate <=> a tetrahydrofolate-glutamate + ADP + phosphate | intracellular | 6.3.2.17 | BTG_26525 | -
GTP 8,9-lyase (cyclic pyranopterin monophosphate-forming) | H2O + GTP <=> diphosphate(3-) + cyclic pyranopterin monophosphate hydrate | intracellular | 4.1.99.18 | BTG_01535 or BTG_09270 or BTG_25225 or BTG_25235 | -
R09395 | cyclic pyranopterin monophosphate hydrate + 2 a sulfur acceptor <=> Molybdopterin | intracellular | - | BTG_01555 or BTG_01560 or BTG_09250 or BTG_09255 or BTG_25250 or BTG_25255 | -
5,6,7,8-tetrahydrofolate:NADP+ oxidoreductase | 2 H(+) + 2 NADPH + folate <=> 2 NADP(+) + (6S)-5,6,7,8-tetrahydrofolate | intracellular | 1.5.1.3 | BTG_08925 | -
7-aminomethyl-7-carbaguanine:NADP+ oxidoreductase | 3 H(+) + 7-cyano-7-deazaguanine + 2 NADPH <=> 7-ammoniomethyl-7-deazaguanine + 2 NADP(+) | intracellular | 1.7.1.13 | BTG_14015 | -
GTP 8,9-hydrolase | H(+) + H2O + GTP <=> Formamidopyrimidine nucleoside triphosphate | intracellular | 3.5.4.16 | BTG_13185 | -
formamidopyrimidine nucleoside triphosphate amidohydrolase | H2O + Formamidopyrimidine nucleoside triphosphate <=> 2 H(+) + formate + triaminopyrimidine triphosphate | intracellular | 3.5.4.16 | BTG_13185 | -
2,5-Diaminopyrimidine nucleoside triphosphate mutase | H(+) + triaminopyrimidine triphosphate <=> 2,5-Diamino-6-(5'-triphosphoryl-3',4'-trihydroxy-2'-oxopentyl)- amino-4-oxopyrimidine | intracellular | 3.5.4.16 | BTG_13185 | -
2-Amino-4-hydroxy-6-(erythro-1,2,3-trihydroxypropyl) dihydropteridine triphosphate hydrolase | H(+) + H2O + 7,8-dihydroneopterin 3'-triphosphate(4-) <=> 2,5-Diamino-6-(5'-triphosphoryl-3',4'-trihydroxy-2'-oxopentyl)- amino-4-oxopyrimidine | intracellular | 3.5.4.16 | BTG_13185 | -
7-carboxy-7-carbaguanine:ammonia ligase (ADP-forming) | H(+) + H2O + 7-cyano-7-deazaguanine + ADP + phosphate <=> NH4(+) + ATP + 7-carboxy-7-deazaguanine | intracellular | 6.3.4.20 | BTG_14030 | -
6-carboxy-5,6,7,8-tetrahydropterin ammonia-lyase | H(+) + 6-carboxy-5,6,7,8-tetrahydropterin <=> NH4(+) + 7-carboxy-7-deazaguanine | intracellular | 4.3.99.3 | BTG_14020 | -
2-Amino-4-hydroxy-6-(erythro-1,2,3-trihydroxypropyl) dihydropteridine triphosphate phosphohydrolase (alkaline optimum) | 3 H2O + 7,8-dihydroneopterin 3'-triphosphate(4-) <=> 2 H(+) + 3 phosphate + 7,8-dihydroneopterin | intracellular | 3.1.3.1 | BTG_04400 or BTG_27350 | -
2-amino-4-hydroxy-6-(erythro-1,2,3-trihydroxypropyl) dihydropteridine triphosphate lyase | H(+) + triphosphate(4-) + 6-pyruvoyl-5,6,7,8-tetrahydropterin <=> H(+) + 7,8-dihydroneopterin 3'-triphosphate(4-) | intracellular | 4.2.3.12 | BTG_14025 | -
7,8-dihydroneopterin 3'-triphosphate acetaldehyde-lyase (6-carboxy-5,6,7,8-tetrahydropterin and triphosphate-forming) | H(+) + H2O + 7,8-dihydroneopterin 3'-triphosphate(4-) <=> 2 H(+) + 6-carboxy-5,6,7,8-tetrahydropterin + triphosphate(4-) + acetaldehyde | intracellular | 4.1.2.50 | BTG_14025 | -

Genes: BTG_08925, BTG_20560, BTG_20550, BTG_26525, BTG_20545, BTG_20535, BTG_20540, BTG_13185, BTG_04400, BTG_27350, BTG_14025, BTG_01535, BTG_09270, BTG_25225, BTG_25235, BTG_01555, BTG_01560, BTG_09250, BTG_09255, BTG_25250, BTG_25255, BTG_14020, BTG_14030, BTG_14015